214851.71 (emmamglass/ProbioticsAndWomensHealth): Ascorbate and aldarate metabolism
Organism: Subdoligranulum variabile
3 reactions and 3 genes.
The model file names no subsystems; reactions are grouped by the subsystem or pathway that their identifiers have in BiGG, VMH, KEGG or MetaCyc, so a group may be only a fragment of its pathway.
Gene identifiers with a prefix, such as cell:CBR65_08585, appear to be sequence matches in KEGG and can belong to other species.

1. L-Galactose:Nad+ 1-Oxidoreductase (rxn07490_c), EC 1.1.1.122, 1.1.1.316
   L-Galactose + NAD <-> L-Galactono-1,4-lactone + NADH + H+  (cytosol)
   Genes: cell:CBR65_08585

2. L-Gulono-1,4-lactone lactonohydrolase (rxn32924_c), EC 3.1.1.17, 3.1.1.25
   L-Gulonolactone + H2O <-> Gulonate + H+  (cytosol)
   Genes: gmr:GmarT_39380

3. D-Glucuronolactone:NAD+ oxidoreductase (rxn02122_c), EC 1.2.1.3
   Glucurone + 2 H2O + NAD <-> D-Glucarate + NADH + 3 H+  (cytosol)
   Genes: cct:CC1_31970

Genes: cell:CBR65_08585, gmr:GmarT_39380, cct:CC1_31970